Valine, leucine, and isoleucine metabolism in Ruminiclostridium nov ERR2221177
Subsystem of AGORA2 Ruminiclostridium nov ERR2221177, a genome-scale metabolic model of Ruminiclostridium nov ERR2221177, version 2.01. It holds 23 reactions and 13 genes.

1. (R)-2,3-Dihydroxy-3-methylpentanoate:NADP+ oxidoreductase (23DHMPO), EC 1.1.1.86
   (R)-2,3-Dihydroxy-3-methylpentanoate + Nicotinamide adenine dinucleotide phosphate ⇌ (R)-3-Hydroxy-3-methyl-2-oxopentanoate + proton + Nicotinamide adenine dinucleotide phosphate - reduced  (cytosol)
   Genes: ERR2221177.contigs.RAST.CDS.392
   MetaNetX MNXR83171

2. (S)-2-Aceto-2-hydroxybutanoate isomerase (2AHBUTI), EC 1.1.1.86, 5.4.99.3
   (S)-2-Aceto-2-hydroxybutanoate ⇌ (R)-3-Hydroxy-3-methyl-2-oxopentanoate  (cytosol)
   Genes: ERR2221177.contigs.RAST.CDS.392
   MetaNetX MNXR76597

3. acyl-CoA dehydrogenase (Isobutiryl-CoA) (ACOADH2), EC 1.3.8.1
   2 isobutyryl-CoA(4-) + O2 → 2 2-Methylprop-2-enoyl-CoA + 2 Water  (cytosol)
   Genes: ERR2221177.contigs.RAST.CDS.31 or ERR2221177.contigs.RAST.CDS.159
   MetaNetX MNXR428

4. dihydroxy-acid dehydratase (2,3-dihydroxy-3-methylbutanoate) (DHAD1), EC 4.2.1.9
   (R)-2,3-Dihydroxy-3-methylbutanoate → 3-methyl-2-oxobutanoate + Water  (cytosol)
   Genes: ERR2221177.contigs.RAST.CDS.390
   MetaNetX MNXR68691

5. 3-methyl-2-oxobutanoate synthase (3MOBS), EC 2.3.3.13, 4.1.3.12
   3-Carboxy-3-hydroxy-4-methylpentanoate + Coenzyme A + proton ⇌ 3-methyl-2-oxobutanoate + Acetyl-CoA + Water  (cytosol)
   Genes: ERR2221177.contigs.RAST.CDS.1602
   MetaNetX MNXR3135

6. Valine Transaminase (VALTA), EC 2.6.1.42, 2.6.1.6
   2-Oxoglutarate + L-valine ⇌ 3-methyl-2-oxobutanoate + L-glutamate  (cytosol)
   Genes: ERR2221177.contigs.RAST.CDS.1942
   KEGG R01214; MetaNetX MNXR96230

7. Isoleucine Transaminase (ILETA), EC 2.6.1.42
   2-Oxoglutarate + L-isoleucine ⇌ 3-methyl-2-oxopentanoate + L-glutamate  (cytosol)
   Genes: ERR2221177.contigs.RAST.CDS.1942
   Rhea 24804; KEGG R02199; MetaNetX MNXR96228

8. 2-oxoisovalerate dehydrogenase (acylating; 3-methyl-2-oxopentanoate) (OIVD3), EC 1.2.1.25
   3-methyl-2-oxopentanoate + Coenzyme A + Nicotinamide adenine dinucleotide → 2-methylbutanoyl-CoA(4-) + Carbon dioxide + Nicotinamide adenine dinucleotide - reduced  (cytosol)
   MetaNetX MNXR79602

9. (S)-2-methylbutanoyl-CoA:oxygen 2,3-oxidoreductase (ACOAD20), EC 1.3.8.1
   2 2-methylbutanoyl-CoA(4-) + O2 → 2 2-methylcrotonoyl-CoA(4-) + 2 Water  (cytosol)
   Genes: ERR2221177.contigs.RAST.CDS.159 or ERR2221177.contigs.RAST.CDS.31
   MetaNetX MNXR79601

10. Leucine Transaminase (LEUTA), EC 2.6.1.42, 2.6.1.6, 2.6.1.67
   2-Oxoglutarate + L-leucine ⇌ 4-methyl-2-oxopentanoate + L-glutamate  (cytosol)
   Genes: ERR2221177.contigs.RAST.CDS.1942
   Rhea 18324; KEGG R01090; MetaNetX MNXR96229

11. 2-oxoisovalerate dehydrogenase (acylating; 4-methyl-2-oxopentaoate) (OIVD1r), EC 1.2.1.25
   4-methyl-2-oxopentanoate + Coenzyme A + Nicotinamide adenine dinucleotide ⇌ Carbon dioxide + Isovaleryl-CoA + Nicotinamide adenine dinucleotide - reduced  (cytosol)
   MetaNetX MNXR3955

12. Dihydroxy-acid dehydratase (2,3-dihydroxy-3-methylpentanoate) (DHAD2), EC 4.2.1.9
   (R)-2,3-Dihydroxy-3-methylpentanoate → 3-methyl-2-oxopentanoate + Water  (cytosol)
   Genes: ERR2221177.contigs.RAST.CDS.390
   MetaNetX MNXR79704

13. 3 hydroxyisobutyrate dehydrogenase (HIBD), EC 1.1.1.31
   3-hydroxy-2-methylpropanoate + Nicotinamide adenine dinucleotide → 2-methyl-3-oxopropanoate + proton + Nicotinamide adenine dinucleotide - reduced  (cytosol)
   Genes: ERR2221177.contigs.RAST.CDS.2171
   MetaNetX MNXR2960

14. 3-isopropylmalate dehydrogenase (EC 1.1.1.85) (IPMDr)
   3-Carboxy-2-hydroxy-4-methylpentanoate + Nicotinamide adenine dinucleotide ⇌ 3-Carboxy-4-methyl-2-oxopentanoate + proton + Nicotinamide adenine dinucleotide - reduced  (cytosol)
   Genes: ERR2221177.contigs.RAST.CDS.1599
   MetaNetX MNXR3132

15. 3-isopropylmalate dehydratase (IPPMIa), EC 4.2.1.33
   3-Carboxy-2-hydroxy-4-methylpentanoate ⇌ 2-Isopropylmaleate + Water  (cytosol)
   Genes: ERR2221177.contigs.RAST.CDS.1600 or ERR2221177.contigs.RAST.CDS.1601 or (ERR2221177.contigs.RAST.CDS.1600 and ERR2221177.contigs.RAST.CDS.1601)
   MetaNetX MNXR3134

16. 2-isopropylmalate hydratase (IPPMIb), EC 4.2.1.33
   2-Isopropylmaleate + Water ⇌ 3-Carboxy-3-hydroxy-4-methylpentanoate  (cytosol)
   Genes: ERR2221177.contigs.RAST.CDS.1600 or ERR2221177.contigs.RAST.CDS.1601 or (ERR2221177.contigs.RAST.CDS.1601 and ERR2221177.contigs.RAST.CDS.1600)
   MetaNetX MNXR3133

17. ketol-acid reductoisomerase (2,3-dihydroxy-3-methylbutanoate) (KARA1), EC 1.1.1.86
   (R)-2,3-Dihydroxy-3-methylbutanoate + Nicotinamide adenine dinucleotide phosphate ⇌ (S)-2-Acetolactate + proton + Nicotinamide adenine dinucleotide phosphate - reduced  (cytosol)
   Genes: ERR2221177.contigs.RAST.CDS.392
   MetaNetX MNXR69294

18. 2-Acetolactate pyruvate-lyase (carboxylating) (ACLS_b), EC 2.2.1.6
   (S)-2-Acetolactate + Thiamine diphosphate ⇌ Hydroxy ethyl Thiamin diphosphate + Pyruvate  (cytosol)
   Genes: ERR2221177.contigs.RAST.CDS.394 and ERR2221177.contigs.RAST.CDS.393
   MetaNetX MNXR70454

19. (S)-2-Aceto-2-hydroxybutanoate pyruvate-lyase (carboxylating) (ACHBPL), EC 2.2.1.6
   2-Oxobutanoate + Hydroxy ethyl Thiamin diphosphate ⇌ (S)-2-Aceto-2-hydroxybutanoate + Thiamine diphosphate  (cytosol)
   Genes: ERR2221177.contigs.RAST.CDS.394 and ERR2221177.contigs.RAST.CDS.393
   MetaNetX MNXR79679

20. pyruvatethiamin diphosphate acetaldehydetransferase (ACLS_a), EC 2.2.1.6
   proton + Pyruvate + Thiamine diphosphate → Carbon dioxide + Hydroxy ethyl Thiamin diphosphate  (cytosol)
   Genes: ERR2221177.contigs.RAST.CDS.394 and ERR2221177.contigs.RAST.CDS.393
   MetaNetX MNXR73600

21. (S)-2-Acetolactate isomerase (ALACI), EC 5.4.99.3, 1.1.1.86
   (S)-2-Acetolactate ⇌ 2-Oxo-3-hydroxyisovalerate  (cytosol)
   Genes: ERR2221177.contigs.RAST.CDS.392
   MetaNetX MNXR74397

22. ketol-acid reductoisomerase (2,3-dihydroxy-3-methylbutanoate) (KARA3), EC 1.1.1.86
   (R)-2,3-Dihydroxy-3-methylbutanoate + Nicotinamide adenine dinucleotide phosphate ⇌ 2-Oxo-3-hydroxyisovalerate + proton + Nicotinamide adenine dinucleotide phosphate - reduced  (cytosol)
   Genes: ERR2221177.contigs.RAST.CDS.392
   MetaNetX MNXR74267

23. 2-Methylacetyl-CoA thiolase (MACCOAT), EC 2.3.1.16
   2-methylacetoacetyl-CoA(4-) + Coenzyme A → Acetyl-CoA + Propanoyl-CoA  (cytosol)
   Genes: ERR2221177.contigs.RAST.CDS.2169
   MetaNetX MNXR342